# Cardiolipin Biosynthesis CL(20:4(5Z,8Z,11Z,14Z)/22:5(4Z,7Z,10Z,13Z,16Z)/20:4(5Z,8Z,11Z,14Z)/22:5(7Z,10Z,13Z,16Z,19Z)) (SMP0079937, PW080953)

Organism: Bos taurus
Category: Metabolic

## Summary
Cardiolipin (CL) is an important component of the inner mitochondrial membrane where it constitutes about 20% of the total lipid composition. It is essential for the optimal function of numerous enzymes that are involved in mitochondrial energy metabolism. (Wikipedia) Cardiolipin biosynthesis occurs mainly in the mitochondria, but there also exists an alternative synthesis route for CDP-diacylglycerol that takes place in the endoplasmic reticulum. This second route may supplement this pathway. All membrane-localized enzymes are coloured dark green in the image. First, dihydroxyacetone phosphate (or glycerone phosphate) from glycolysis is used by the cytosolic enzyme glycerol-3-phosphate dehydrogenase [NAD(+)] to synthesize sn-glycerol 3-phosphate. Second, the mitochondrial outer membrane enzyme glycerol-3-phosphate acyltransferase esterifies an acyl-group to the sn-1 position of sn-glycerol 3-phosphate to form 1-acyl-sn-glycerol 3-phosphate (lysophosphatidic acid or LPA). Third, the enzyme 1-acyl-sn-glycerol-3-phosphate acyltransferase converts LPA into phosphatidic acid (PA or 1,2-diacyl-sn-glycerol 3-phosphate) by esterifying an acyl-group to the sn-2 position of the glycerol backbone. PA is then transferred to the inner mitochondrial membrane to continue cardiolipin synthesis. Fourth, magnesium-dependent phosphatidate cytidylyltransferase catalyzes the conversion of PA into CDP-diacylglycerol. Fifth, CDP-diacylglycerol--glycerol-3-phosphate 3-phosphatidyltransferase synthesizes phosphatidylglycerophosphate (PGP). Sixth, phosphatidylglycerophosphatase and protein-tyrosine phosphatase dephosphorylates PGP to form phosphatidylglycerol (PG). Last, cardiolipin synthase catalyzes the synthesis of cardiolipin by transferring a phosphatidyl group from a second CDP-diacylglycerol to PG. It requires a divalent metal cation cofactor.

## Proteins
Glycerol-3-phosphate dehydrogenase [NAD(+)], cytoplasmic (GPD1, Q5EA88); Phosphatidate cytidylyltransferase 2 (CDS2, A0JNC1); Dihydroxyacetone phosphate acyltransferase (GNPAT, A4IF87); CDP-diacylglycerol--glycerol-3-phosphate 3-phosphatidyltransferase, mitochondrial (PGS1, Q2KJ28); CRLS1 protein (CRLS1, A5PJS7); Protein tyrosine phosphatase, mitochondrial 1 (PTPMT1, Q2NKZ7); 1-acyl-sn-glycerol-3-phosphate acyltransferase delta (AGPAT4, Q5E9R2)

## Metabolites
Arachidonyl-CoA; CDP-DG(20:4(5Z,8Z,11Z,14Z)/22:5(4Z,7Z,10Z,13Z,16Z)); CDP-DG(20:4(5Z,8Z,11Z,14Z)/22:5(7Z,10Z,13Z,16Z,19Z)); CL(20:4(5Z,8Z,11Z,14Z)/22:5(4Z,7Z,10Z,13Z,16Z)/20:4(5Z,8Z,11Z,14Z)/22:5(7Z,10Z,13Z,16Z,19Z)); Coenzyme A; Cytidine monophosphate; Cytidine triphosphate; Dihydroxyacetone phosphate; Glycerol 3-phosphate; Hydrogen Ion; LPA(20:4(5Z,8Z,11Z,14Z)/0:0); NAD; NADH; Osbondoyl-CoA; PA(20:4(5Z,8Z,11Z,14Z)/22:5(4Z,7Z,10Z,13Z,16Z)); PG(20:4(5Z,8Z,11Z,14Z)/22:5(4Z,7Z,10Z,13Z,16Z)); PGP(20:4(5Z,8Z,11Z,14Z)/22:5(4Z,7Z,10Z,13Z,16Z)); Phosphate; Pyrophosphate; Water

## Steps
1. NADH + Dihydroxyacetone phosphate + Hydrogen Ion => NAD + Glycerol 3-phosphate; catalysed by Glycerol-3-phosphate dehydrogenase [NAD(+)], cytoplasmic (GPD1)
2. Arachidonyl-CoA + Glycerol 3-phosphate => Coenzyme A + LPA(20:4(5Z,8Z,11Z,14Z)/0:0); catalysed by Dihydroxyacetone phosphate acyltransferase (GNPAT)
3. Osbondoyl-CoA + LPA(20:4(5Z,8Z,11Z,14Z)/0:0) => Coenzyme A + PA(20:4(5Z,8Z,11Z,14Z)/22:5(4Z,7Z,10Z,13Z,16Z)); catalysed by 1-acyl-sn-glycerol-3-phosphate acyltransferase delta (AGPAT4)
4. Transport: PA(20:4(5Z,8Z,11Z,14Z)/22:5(4Z,7Z,10Z,13Z,16Z)) [Mitochondrial Outer Membrane] => PA(20:4(5Z,8Z,11Z,14Z)/22:5(4Z,7Z,10Z,13Z,16Z)) [Mitochondrial Inner Membrane]
5. Cytidine triphosphate + PA(20:4(5Z,8Z,11Z,14Z)/22:5(4Z,7Z,10Z,13Z,16Z)) => Pyrophosphate + CDP-DG(20:4(5Z,8Z,11Z,14Z)/22:5(4Z,7Z,10Z,13Z,16Z)); catalysed by Phosphatidate cytidylyltransferase 2 (CDS2); EC 2.7.7.41
6. Glycerol 3-phosphate + CDP-DG(20:4(5Z,8Z,11Z,14Z)/22:5(4Z,7Z,10Z,13Z,16Z)) => Cytidine monophosphate + PGP(20:4(5Z,8Z,11Z,14Z)/22:5(4Z,7Z,10Z,13Z,16Z)); catalysed by CDP-diacylglycerol--glycerol-3-phosphate 3-phosphatidyltransferase, mitochondrial (PGS1); EC 2.7.8.5
7. Water + PGP(20:4(5Z,8Z,11Z,14Z)/22:5(4Z,7Z,10Z,13Z,16Z)) => PG(20:4(5Z,8Z,11Z,14Z)/22:5(4Z,7Z,10Z,13Z,16Z)) + Phosphate; catalysed by Protein tyrosine phosphatase, mitochondrial 1 (PTPMT1)
8. PG(20:4(5Z,8Z,11Z,14Z)/22:5(4Z,7Z,10Z,13Z,16Z)) + CDP-DG(20:4(5Z,8Z,11Z,14Z)/22:5(7Z,10Z,13Z,16Z,19Z)) => Cytidine monophosphate + CL(20:4(5Z,8Z,11Z,14Z)/22:5(4Z,7Z,10Z,13Z,16Z)/20:4(5Z,8Z,11Z,14Z)/22:5(7Z,10Z,13Z,16Z,19Z)); catalysed by CRLS1 protein (CRLS1)

## Linked pathways
Glycolysis via Dihydroxyacetone phosphate